Glycosphingolipid biosynthesis-lacto and neolacto series in Homo sapiens
Subsystem of blankName (saracardoso/Metabolic_Models), a genome-scale metabolic model of Homo sapiens. It holds 40 reactions and 25 genes.

reaction | equation | compartment | EC | gene rule | PMID
MAR00859 | LacCer pool + UDP-N-acetylglucosamine → H+ + lc3Cer + UDP | cytosol | 2.4.1.206 | B3GNT5 | -
MAR00860 | lc3Cer + UDP-galactose → H+ + lc4Cer + UDP | cytosol | 2.4.1.86 | B3GALT2 or B3GALT1 or B3GALT5 | -
MAR00864 | GDP-L-fucose + lc4Cer → GDP + H+ + IV2Fuc-Lc4Cer | cytosol | 2.4.1.69 | FUT1 or FUT2 | -
MAR00867 | IV2Fuc-Lc4Cer + UDP-N-acetyl-D-galactosamine → H+ + type I A glycolipid + UDP | cytosol | 2.4.1.40 | ABO | -
MAR00870 | GDP-L-fucose + type I A glycolipid → fucacgalfucgalacglcgalgluside heparan sulfate + GDP + H+ | cytosol | 2.4.1.65 | FUT5 or FUT6 or FUT3 | -
MAR00868 | IV2Fuc-Lc4Cer + UDP-galactose → H+ + type I B glycolipid + UDP | cytosol | 2.4.1.37 | ABO | -
MAR00873 | G00040 + GDP + H+ ⇌ GDP-L-fucose + type I B glycolipid | cytosol | 2.4.1.65 | FUT5 or FUT6 or FUT3 | -
MAR00866 | G00038 + GDP-L-fucose → GDP + H+ + type I B glycolipid | cytosol | 2.4.1.69 | FUT1 or FUT2 | -
MAR00878 | GDP-L-fucose + sialyl-3-paragloboside → GDP + H+ + IV3NeuAc,III3Fuc-nLc4Cer | cytosol | 2.4.1.152, 2.4.1.- | FUT9 or FUT7 or FUT4 | - Closed in the default model.
MAR00883 | GDP-L-fucose + paragloboside → GDP + H+ + IV2Fuc-nLc4Cer | cytosol | 2.4.1.69 | FUT1 or FUT2 | -
MAR00884 | IV2Fuc-nLc4Cer + UDP-N-acetyl-D-galactosamine → H+ + type II A antigen + UDP | cytosol | 2.4.1.40 | ABO | -
MAR00885 | type II A antigen + UDP-galactose → G00057 + H+ + UDP | cytosol | 2.4.1.- | - | -
MAR00886 | G00057 + GDP-L-fucose → GDP + H+ + type III H glycolipid | cytosol | 2.4.1.69 | FUT1 or FUT2 | -
MAR00887 | type III H glycolipid + UDP-N-acetyl-D-galactosamine → H+ + type III A glycolipid + UDP | cytosol | 2.4.1.40 | ABO | -
MAR00893 | GDP-L-fucose + nLc8Cer → G00084 + GDP + H+ | cytosol | 2.4.1.152, 2.4.1.65, 2.4.1.- | FUT5 or FUT6 or FUT3 or FUT9 or FUT4 | - Closed in the default model.
MAR00894 | G00084 + GDP-L-fucose → G00085 + GDP + H+ | cytosol | 2.4.1.152, 2.4.1.65, 2.4.1.- | FUT5 or FUT6 or FUT3 or FUT9 or FUT4 | - Closed in the default model.
MAR00895 | G00085 + GDP-L-fucose → G00086 + GDP + H+ | cytosol | 2.4.1.152, 2.4.1.65, 2.4.1.- | FUT5 or FUT6 or FUT3 or FUT9 or FUT4 | - Closed in the default model.
MAR00898 | GDP-L-fucose + nLc6Cer → GDP + H+ + VI2Fuc-nLc6 | cytosol | 2.4.1.69 | FUT1 or FUT2 | -
MAR00899 | GDP-L-fucose + VI2Fuc-nLc6 → G00081 + GDP + H+ | cytosol | 2.4.1.152, 2.4.1.65, 2.4.1.- | FUT5 or FUT6 or FUT3 or FUT9 or FUT4 | - Closed in the default model.
MAR00900 | G00081 + GDP-L-fucose → G00082 + GDP + H+ | cytosol | 2.4.1.152, 2.4.1.65, 2.4.1.- | FUT5 or FUT6 or FUT3 or FUT9 or FUT4 | - Closed in the default model.
MAR00901 | UDP-galactose + VI2Fuc-nLc6 → G00083 + H+ + UDP | cytosol | 2.4.1.37 | ABO | -
MAR00902 | UDP-N-acetyl-D-galactosamine + VI2Fuc-nLc6 → G00072 + H+ + UDP | cytosol | 2.4.1.40 | ABO | -
MAR00903 | G00072 + UDP-galactose → G00073 + H+ + UDP | cytosol | 2.4.1.- | - | -
MAR00904 | G00073 + GDP-L-fucose → G00074 + GDP + H+ | cytosol | 2.4.1.69 | FUT1 or FUT2 | -
MAR00905 | G00074 + UDP-N-acetyl-D-galactosamine → H+ + type IIIAb + UDP | cytosol | 2.4.1.40 | ABO | -
MAR00908 | GDP-L-fucose + iso-nLc8Cer → GDP + H+ + monofucosyllactoisooctaosylceramide | cytosol | 2.4.1.69 | FUT1 or FUT2 | -
MAR00909 | GDP-L-fucose + monofucosyllactoisooctaosylceramide → G00079 + GDP + H+ | cytosol | 2.4.1.69 | FUT1 or FUT2 | -
MAR00911 | GDP-L-fucose + nLc6Cer → GDP + H+ + III3Fuc-nLc6Cer | cytosol | 2.4.1.152, 2.4.1.65, 2.4.1.- | FUT5 or FUT6 or FUT3 or FUT9 or FUT4 | - Closed in the default model.
MAR00865 | lc4Cer + UDP-galactose → G00038 + H+ + UDP | cytosol | 2.4.1.87 | GBGT1 | -
MAR00875 | lc3Cer + UDP-galactose → H+ + paragloboside + UDP | cytosol | 2.4.1.- | B4GALT1 or B4GALT2 or B4GALT4 or B4GALT3 | -
MAR00876 | CMP-N-acetylneuraminate + paragloboside → CMP + H+ + sialyl-3-paragloboside | cytosol | 2.4.99.10 | ST3GAL6 | -
MAR00877 | CMP-N-acetylneuraminate + sialyl-3-paragloboside → 3,8-LD1 + CMP + H+ | cytosol | 2.4.99.8 | ST8SIA1 | -
MAR00889 | paragloboside + UDP-N-acetylglucosamine → H+ + nLc5Cer + UDP | cytosol | 2.4.1.149, 2.4.1.- | B3GNT2 or B4GAT1 or B3GNT4 or B3GNT3 | -
MAR00890 | nLc5Cer + UDP-galactose → H+ + nLc6Cer + UDP | cytosol | 2.4.1.- | B4GALT1 or B4GALT2 or B4GALT4 or B4GALT3 | -
MAR00891 | nLc6Cer + UDP-N-acetylglucosamine → H+ + nLc7Cer + UDP | cytosol | 2.4.1.149, 2.4.1.- | B3GNT2 or B4GAT1 or B3GNT4 or B3GNT3 | - Closed in the default model.
MAR00892 | nLc7Cer + UDP-galactose → H+ + nLc8Cer + UDP | cytosol | 2.4.1.- | B3GNT3 | - Closed in the default model.
MAR00906 | nLc6Cer + UDP-N-acetylglucosamine → G00077 + H+ + UDP | cytosol | 2.4.1.150 | GCNT2 | -
MAR00907 | G00077 + UDP-galactose → H+ + iso-nLc8Cer + UDP | cytosol | 2.4.1.- | - | -
MAR00910 | CMP-N-acetylneuraminate + nLc6Cer → CMP + H+ + VI3NeuAc-nLc6Cer | cytosol | 2.4.99.10 | ST3GAL6 | - Closed in the default model.
MAR00912 | sphingosine + UDP-galactose ⇌ H+ + psychosine + UDP | cytosol | 2.4.1.23 | - | -